blankName (saracardoso/Metabolic_Models): Tricarboxylic acid cycle and glyoxylate/dicarboxylate metabolism
Organism: Homo sapiens
47 reactions and 53 genes.

1. MAR04111, EC 1.1.1.42
   H+ + oxalosuccinate => AKG + CO2  (cytosol)
   Genes: IDH1 or IDH2
   Evidence: PMID 16489927, 9866202
   KEGG R00268; MetaNetX MNXR105305

2. MAR04112, EC 1.1.1.42
   H+ + oxalosuccinate => AKG + CO2  (mitochondria)
   Genes: IDH1 or IDH2
   Evidence: PMID 16489927, 9866202
   KEGG R00268; MetaNetX MNXR105305

3. MAR04209, EC 1.2.4.2
   AKG + H+ + thiamin-PP => 3-carboxy-1-hydroxypropyl-ThPP + CO2  (mitochondria)
   Genes: OGDH or DHTKD1 or OGDHL
   Evidence: PMID 10676873, 3207422
   KEGG R00621; MetaNetX MNXR105310

4. MAR06413, EC 1.2.4.2
   3-carboxy-1-hydroxypropyl-ThPP + lipoamide => S-succinyldihydrolipoamide + thiamin-PP  (mitochondria)
   Genes: OGDH or DHTKD1 or OGDHL
   Evidence: PMID 10676873
   KEGG R03316; MetaNetX MNXR105357, MNXR108089

5. MAR06414, EC 2.3.1.61
   CoA + S-succinyldihydrolipoamide <=> dihydrolipoamide + succinyl-CoA  (mitochondria)
   Genes: DLST
   Evidence: PMID 8076640, 9620315
   KEGG R02570; MetaNetX MNXR107585, MNXR95656

6. MAR03787, EC 2.8.3.5
   acetoacetate + succinyl-CoA => acetoacetyl-CoA + succinate  (mitochondria)
   Genes: OXCT1 or OXCT2
   Evidence: PMID 8751852
   Rhea 25481, 25480; KEGG R00410; MetaNetX MNXR102148

7. MAR04147, EC 6.2.1.4
   CoA + GTP + succinate <=> GDP + Pi + succinyl-CoA  (mitochondria)
   Genes: (SUCLG1 and SUCLG2) or (SUCLA2 and SUCLG1)
   Evidence: PMID 2943604, 3422742, 3956747, 9765291
   Rhea 22123, 22120; KEGG R00432; MetaNetX MNXR104637

8. MAR04152, EC 6.2.1.5
   ADP + Pi + succinyl-CoA <=> ATP + CoA + succinate  (mitochondria)
   Genes: (SUCLG1 and SUCLG2) or (SUCLA2 and SUCLG1)
   Evidence: PMID 2943604, 3956747, 9765291
   Rhea 17664, 17661; KEGG R00405; MetaNetX MNXR104635

9. MAR04652, EC 1.3.5.1
   fumarate + ubiquinol <=> succinate + ubiquinone  (mitochondria)
   Genes: SDHA and SDHB and SDHC and SDHD
   Evidence: PMID 2843227
   KEGG R02164; MetaNetX MNXR107340

10. MAR08743, EC 1.3.5.1
   FADH2 + fumarate <=> FAD + succinate  (mitochondria)
   Genes: SDHA and SDHB and SDHC and SDHD
   KEGG R00408; MetaNetX MNXR99636

11. MAR05297, EC 1.2.4.2
   AKG + CoA + NAD+ => CO2 + NADH + succinyl-CoA  (mitochondria)
   Genes: DLD and OGDH and DLST
   Evidence: PMID 18004749, 18206986, 3207422
   KEGG R08549; MetaNetX MNXR95655 Closed in the default model.

12. MAR06411, EC 1.2.4.2
   AKG + H+ + lipoamide => CO2 + S-succinyldihydrolipoamide  (mitochondria)
   Genes: OGDH or DHTKD1 or OGDHL
   Evidence: PMID 10676873
   KEGG R01700; MetaNetX MNXR107130, MNXR95657

13. MAR04113, EC 1.1.1.42
   H+ + oxalosuccinate => AKG + CO2  (peroxisome)
   Genes: IDH1 or IDH2
   Evidence: PMID 16489927, 9866202
   KEGG R00268; MetaNetX MNXR105305

14. MAR04149, EC 2.3.3.8
   ATP + citrate + CoA => acetyl-CoA + ADP + OAA + Pi  (cytosol)
   Genes: ACLY
   Evidence: PMID 1371749, 7417478
   Rhea 21162, 21160; KEGG R00352; MetaNetX MNXR95268

15. MAR04139, EC 1.1.1.37
   H+ + NADH + OAA => malate + NAD+  (cytosol)
   Genes: MDH1 or MDH1B
   Evidence: PMID 6625603, 7305925
   KEGG R00342; MetaNetX MNXR101439 Closed in the default model.

16. MAR04408, EC 4.2.1.2
   fumarate + H2O <=> malate  (cytosol)
   Genes: FH
   Evidence: PMID 7287666
   KEGG R01082; MetaNetX MNXR99705

17. MAR04410, EC 4.2.1.2
   fumarate + H2O <=> malate  (mitochondria)
   Genes: FH
   Evidence: PMID 7287666
   KEGG R01082; MetaNetX MNXR99705

18. MAR04141, EC 1.1.1.37
   H+ + NADH + OAA <=> malate + NAD+  (mitochondria)
   Genes: MDH2
   Evidence: PMID 6625603, 7305925
   Rhea 21435, 21432; KEGG R00342; MetaNetX MNXR101439

19. MAR04454, EC 4.2.1.3
   citrate <=> isocitrate  (cytosol)
   Genes: ACO1 or IREB2
   Evidence: PMID 15263083, 16511074
   KEGG R01324; MetaNetX MNXR95384

20. MAR00710, EC 1.1.1.42
   isocitrate + NADP+ => AKG + CO2 + NADPH  (cytosol)
   Genes: IDH1 or IDH2
   Evidence: PMID 10521434, 15173171
   KEGG R00267; MetaNetX MNXR100781

21. MAR04585, EC 1.1.1.42
   H+ + NADPH + oxalosuccinate <=> isocitrate + NADP+  (cytosol)
   Genes: IDH1 or IDH2
   Evidence: PMID 10521434, 16489927, 9866202
   KEGG R01899; MetaNetX MNXR105340

22. MAR04458, EC 4.2.1.3
   cis-aconitate + H2O <=> citrate  (mitochondria)
   Genes: ACO2 or ACO1
   Evidence: PMID 15263083, 16511074
   Rhea 10231, 10228; KEGG R01325; MetaNetX MNXR105321, MNXR95386

23. MAR04145, EC 2.3.3.1, 2.3.3.3
   citrate + CoA + H+ <=> acetyl-CoA + H2O + OAA  (mitochondria)
   Genes: CS
   Evidence: PMID 12549038
   Rhea 16848, 16845; KEGG R00351; MetaNetX MNXR96920

24. MAR04456, EC 4.2.1.3
   citrate <=> isocitrate  (mitochondria)
   Genes: ACO2 or ACO1
   Evidence: PMID 15263083, 16511074
   KEGG R01324; MetaNetX MNXR95384

25. MAR03957, EC 1.1.1.41
   isocitrate + NAD+ => AKG + CO2 + NADH  (mitochondria)
   Genes: IDH3G or IDH3B or IDH3A
   KEGG R00709; MetaNetX MNXR100782

26. MAR03958, EC 1.1.1.42
   isocitrate + NADP+ => AKG + CO2 + NADPH  (mitochondria)
   Genes: IDH1 or IDH2
   KEGG R00267; MetaNetX MNXR100781

27. MAR04586, EC 1.1.1.42
   H+ + NADPH + oxalosuccinate <=> isocitrate + NADP+  (mitochondria)
   Genes: IDH1 or IDH2
   Evidence: PMID 10521434, 16489927, 9866202
   KEGG R01899; MetaNetX MNXR105340

28. MAR04588, EC 1.1.1.42
   H+ + NADH + oxalosuccinate <=> isocitrate + NAD+  (mitochondria)
   Genes: IDH1 or IDH2
   Evidence: PMID 10521434, 16489927, 18484410, 9866202
   MetaNetX MNXR105341

29. MAR04589, EC 4.2.1.3
   cis-aconitate + H2O <=> isocitrate  (mitochondria)
   Genes: ACO2 or ACO1
   Evidence: PMID 15263083, 16511074
   KEGG R01900; MetaNetX MNXR105342, MNXR95387

30. MAR05294, EC 4.1.-.-
   citrate => acetate + OAA  (mitochondria)
   Genes: CLYBL
   Evidence: PMID 11741334
   Rhea 10761, 10760; KEGG R00362; MetaNetX MNXR96731 Closed in the default model.

31. MAR04465, EC 1.1.1.79, 1.1.1.81
   H+ + hydroxypyruvate + NADPH => glycerate + NADP+  (cytosol)
   Genes: GRHPR
   Evidence: PMID 2689175, 4835376, 8120891, 9463747
   KEGG R01392; MetaNetX MNXR100336

32. MAR08781
   ATP + glycerate => 2-phospho-D-glycerate + ADP + H+  (cytosol)
   KEGG R08572; MetaNetX MNXR100329 Closed in the default model.

33. MAR04587, EC 1.1.1.42
   H+ + NADPH + oxalosuccinate <=> isocitrate + NADP+  (peroxisome)
   Genes: IDH1 or IDH2
   Evidence: PMID 10521434, 16489927, 9866202
   KEGG R01899; MetaNetX MNXR105340

34. MAR07706, EC 1.1.3.15
   glycolate + O2 => glyoxalate + H2O2  (peroxisome)
   Genes: HAO1 or HAO2
   KEGG R00475; MetaNetX MNXR100338 Closed in the default model.

35. MAR07704, EC 1.1.3.15
   glyoxalate + H2O + O2 => H+ + H2O2 + oxalate  (peroxisome)
   Genes: HAO1 or HAO2
   KEGG R00466; MetaNetX MNXR100305 Closed in the default model.

36. MAR08772, EC 2.7.1.3
   ATP + D-xylulose => ADP + D-xylulose-1-phosphate + H+  (cytosol)
   Genes: KHK
   MetaNetX MNXR100937

37. MAR08773, EC 4.1.2.13
   D-xylulose-1-phosphate <=> DHAP + glycolaldehyde  (cytosol)
   Genes: ALDOC or ALDOB or ALDOA or LOC112694756
   KEGG R01785; MetaNetX MNXR99465

38. MAR08775, EC 1.2.1.4, 1.2.1.5
   glycolaldehyde + H2O + NAD+ => glycolate + 2 H+ + NADH  (cytosol)
   Genes: ALDH3B1 or ALDH3A2 or ALDH3A1 or ALDH3B2 or ALDH9A1 or ALDH7A1 or ALDH1A3
   Rhea 20002, 20001; KEGG R01333; MetaNetX MNXR100065

39. MAR08774
   H+ + hydroxypyruvate => CO2 + glycolaldehyde  (cytosol)
   KEGG R01393; MetaNetX MNXR100700 Closed in the default model.

40. MAR08777
   H+ + hydroxypyruvate => CO2 + glycolaldehyde  (mitochondria)
   KEGG R01393; MetaNetX MNXR100700

41. MAR08778, EC 1.2.1.3
   glycolaldehyde + H2O + NAD+ => glycolate + 2 H+ + NADH  (mitochondria)
   Genes: ALDH3A2 or ALDH2 or ALDH1B1 or ALDH9A1 or ALDH7A1
   Rhea 20002, 20001; KEGG R01333; MetaNetX MNXR100064

42. MAR08779
   glyoxalate + H+ + NADPH => glycolate + NADP+  (mitochondria)
   Genes: GRHPR
   KEGG R00465; MetaNetX MNXR100332

43. MAR08780, EC 1.1.1.27
   glyoxalate + H2O + NAD+ => 2 H+ + NADH + oxalate  (cytosol)
   Genes: LDHB or UEVLD or LDHC or LDHAL6A or LDHD or LDHAL6B
   MetaNetX MNXR100304

44. MAR08782, EC 1.1.1.79, 1.1.1.81
   H+ + hydroxypyruvate + NADH => glycerate + NAD+  (cytosol)
   Genes: GRHPR
   KEGG R01388; MetaNetX MNXR100325, MNXR100701

45. Hydroxypyruvate Reductase (NADH) (MAR01453), EC 1.1.1.27
   3 H+ + 2 hydroxypyruvate + NADH => NAD+ + 2 (S)-Glycerate  (cytosol)
   Genes: (LDHB and LDHA) or LDHB or LDHA or LDHC or LDHAL6A or LDHD or LDHAL6B
   Evidence: PMID 14635115, 5635456
   MetaNetX MNXR100701

46. Malate Dehydrogenase, Peroxisomal (MAR08981)
   NAD+ + malate => H+ + NADH + OAA  (peroxisome)
   Evidence: PMID 17173541
   MetaNetX MNXR101439 Closed in the default model.

47. Citrate Lyase (MAR11421), EC 4.1.3.6
   citrate => acetate + OAA  (cytosol)
   Genes: CLYBL
   Evidence: PMID 11741334
   Rhea 10761, 10760; MetaNetX MNXR96731 Closed in the default model.